Starch and sucrose metabolism in an organism or community that the file does not name
Subsystem of . (ModelSEED/MicrobiomeNotebooks), a genome-scale metabolic model of an organism or community that the file does not name. It holds 9 reactions and 9 genes.
The model file names no subsystems; reactions are grouped by the subsystem or pathway that their identifiers have in BiGG, VMH, KEGG or MetaCyc, so a group may be only a fragment of its pathway.

1. Maltodextrin glucosidase (maltotriose), EC 2.4.1.8, 3.2.1.20
   H2O + Amylotriose <=> D-Glucose + Maltose  (cytosol)
   Genes: DDCNLE_06665

2. Amylomaltase (maltotetraose), EC 2.4.1.25, 2.4.1.8, 3.2.1.20
   Maltose + Maltotetraose <=> D-Glucose + Maltopentaose  (cytosol)
   Genes: DDCNLE_13175

3. Amylomaltase (maltopentaose), EC 2.4.1.25, 2.4.1.8, 3.2.1.20
   Maltose + Maltopentaose <=> D-Glucose + Maltohexaose  (cytosol)
   Genes: DDCNLE_13175

4. Amylomaltase (maltotriose), EC 2.4.1.25, 2.4.1.8, 3.2.1.20
   Maltose + Amylotriose <=> D-Glucose + Maltotetraose  (cytosol)
   Genes: DDCNLE_13175

5. cellobiose:phosphate alpha-D-glucosyltransferase, EC 2.4.1.20
   Phosphate + CELB <=> D-Glucose + Glucose-1-phosphate  (cytosol)
   Genes: DDCNLE_02215

6. ATP:alpha-D-glucose-1-phosphate adenylyltransferase, EC 2.7.7.27
   ATP + Glucose-1-phosphate => PPi + ADPglucose  (cytosol)
   Genes: DDCNLE_10120 and DDCNLE_10115

7. sucrose:phosphate alpha-D-glucosyltransferase, EC 2.4.1.7
   Phosphate + Sucrose <=> D-Fructose + Glucose-1-phosphate  (cytosol)
   Genes: DDCNLE_09090

8. maltose glucohydrolase, EC 3.2.1.20
   H2O + Maltose => 2 D-Glucose  (cytosol)
   Genes: DDCNLE_03805 or DDCNLE_06665

9. cellobiose glucohydrolase, EC 3.2.1.21, 3.2.1.74
   H2O + CELB => 2 D-Glucose  (cytosol)
   Genes: DDCNLE_04590 or DDCNLE_07420